One subsystem of AGORA2 Escherichia coli O157 str NCCP15738, a genome-scale metabolic model of Escherichia coli O157 str NCCP15738, version 2.01: 18 reactions and 16 genes.

- L-aspartate + H2O + O2 → Hydrogen peroxide + Ammonium + Oxaloacetate in the cytosol. L-aspartate oxidase (EC 1.4.3.16), encoded by D834_RS0104320.
- L-aspartate + Fumarate → H+ + Iminoaspartate + Succinate in the cytosol. L-aspartate oxidase (EC 1.4.3.16), no gene assigned.
- Dihydroxyacetone phosphate + Iminoaspartate → 2 H2O + phosphate + quinolinate(2-) in the cytosol. quinolinate synthase (EC 4.1.99.-), encoded by 1317131.3.1828.peg.
- 2 H+ + 5-Phospho-alpha-D-ribose 1-diphosphate + quinolinate(2-) → CO2 + Nicotinate D-ribonucleotide + Diphosphate in the cytosol. Nicotinate-Nucleotide Diphosphorylase (Carboxylating) (EC 2.4.2.19), encoded by 1317131.3.1202.peg.
- ATP + H+ + Nicotinate D-ribonucleotide → Deamino-NAD+ + Diphosphate in the cytosol. Nicotinate-Nucleotide Adenylyltransferase (EC 2.7.7.1, 2.7.7.18), encoded by 1317131.3.2600_4.peg.
- ATP + Deamino-NAD+ + Ammonium → AMP + H+ + NAD+ + Diphosphate in the cytosol. NAD synthase (nh3) (EC 6.3.1.5, 6.3.5.1), encoded by 1317131.3.1755.peg.
- 5,6-Dimethylbenzimidazole + Nicotinate D-ribonucleotide → N1-(5-Phospho-alpha-D-ribosyl)-5,6-dimethylbenzimidazole + H+ + Nicotinate in the cytosol. Nicotinate-nucleotide dimethylbenzimidazole phosphoribosyltransferase (EC 2.4.2.21), encoded by D834_RS0119570.
- H+ + Nicotinate + 5-Phospho-alpha-D-ribose 1-diphosphate → Nicotinate D-ribonucleotide + Diphosphate in the cytosol. NAPRTase (EC 2.4.2.11), encoded by D834_RS0106860.
- H2O + Nicotinate D-ribonucleotide → Nicotinate D-ribonucleoside + phosphate in the cytosol. Nicotinate D-Ribonucleotide Phosphohydrolase (EC 3.1.3.-, 3.1.3.5), encoded by D834_RS0107280.
- H+ + Nicotinate + alpha-D-Ribose 1-phosphate ⇌ Nicotinate D-ribonucleoside + phosphate in the cytosol. nucleotide phosphatase (EC 2.4.2.1), encoded by D834_RS0116060.
- L-aspartate + O2 → Hydrogen peroxide + H+ + Iminoaspartate in the cytosol. L-aspartate oxidase (EC 1.4.3.16), encoded by 1317131.3.864.peg.
- ATP + NAD+ → ADP + H+ + NADP+ in the cytosol. NAD Kinase (EC 2.7.1.23), encoded by D834_RS0121620.
- dTTP + NAD+ → dTDP + H+ + NADP+ in the cytosol. NAD kinase (dTTP) (EC 2.7.1.23), encoded by D834_RS0121620.
- ATP + H+ + NMN → NAD+ + Diphosphate in the cytosol. nicotinamide-nucleotide adenylyltransferase (EC 2.7.7.1, 2.7.7.18), encoded by D834_RS0116090.
- ADP + H+ + NMN → ATP + N-Ribosylnicotinamide in the cytosol. NMN phosphatase (EC 3.1.3.2), encoded by D834_RS0116090.
- phosphate + N-Ribosylnicotinamide ⇌ H+ + Nicotinamide + alpha-D-Ribose 1-phosphate in the cytosol. Purine-Nucleoside Phosphorylase (EC 2.4.2.-, 2.4.2.1), encoded by D834_RS0116060.
- H2O + Nicotinamide → Nicotinate + Ammonium in the cytosol. nicotinamidase (EC 3.5.1.19), encoded by D834_RS0108480.
- NAD+ + NADPH ⇌ NADH + NADP+ in the cytosol. NAD(P) transhydrogenase (B-specific) (EC 1.6.1.1), encoded by D834_RS0112455 or D834_RS0111625 or D834_RS0111630.

Genes: D834_RS0104320, 1317131.3.864.peg, D834_RS0121620, 1317131.3.1755.peg, D834_RS0106860, D834_RS0116090, D834_RS0108480, 1317131.3.2600_4.peg, D834_RS0119570, 1317131.3.1202.peg, D834_RS0116060, D834_RS0107280, 1317131.3.1828.peg, D834_RS0112455, D834_RS0111625, D834_RS0111630

Subsystem: NAD metabolism